Pathway: Nicotinate and nicotinamide metabolism - Methylobacterium sp. XJLW
KEGG pathway metx00760
Organism: Methylobacterium sp. XJLW (Prokaryotes > Bacteria > Alphaproteobacteria > Methylobacterium)
Genes are placed on KEGG's reference pathway by orthology. The organism may not use every step.
Only part of this genome's gene assignments is listed here.
Class: Metabolism > Metabolism of cofactors and vitamins

[Reactions]
* Maleic acid <=> Fumarate (R01087, EC 5.2.1.1). Catalysed by maleate isomerase: A3862_24455.
* Succinate semialdehyde => Succinate. Succinate semialdehyde + NAD+ + H2O <=> Succinate + NADH + H+ (R00713, EC 1.2.1.16). Catalysed by succinate-semialdehyde dehydrogenase / glutarate-semialdehyde dehydrogenase: A3862_03015, gabD (A3862_18740).
* Succinate semialdehyde => Succinate. Succinate semialdehyde + NADP+ + H2O <=> Succinate + NADPH + H+ (R00714, EC 1.2.1.16, 1.2.1.79). Catalysed by succinate-semialdehyde dehydrogenase / glutarate-semialdehyde dehydrogenase: A3862_03015, gabD.
* Nicotinate D-ribonucleotide => Nicotinate D-ribonucleoside. Nicotinate D-ribonucleotide + H2O <=> Nicotinate D-ribonucleoside + Orthophosphate (R03346, EC 3.1.3.5). Catalysed by 5'/3'-nucleotidase: A3862_19385.
* Nicotinamide D-ribonucleotide => Nicotinamide-beta-riboside. Nicotinamide D-ribonucleotide + H2O <=> Nicotinamide-beta-riboside + Orthophosphate (R02323, EC 3.1.3.5). Catalysed by 5'/3'-nucleotidase: A3862_19385.
